Propanoate metabolism in Bacillus amyloliquefaciens DSM7
Subsystem of AGORA 1.03 Bacillus amyloliquefaciens DSM7, a genome-scale metabolic model of Bacillus amyloliquefaciens DSM7. It holds 14 reactions and 29 genes.

- 2-Hydroxybutyrate + Nicotinamide adenine dinucleotide <=> 2-Oxobutanoate + proton + Nicotinamide adenine dinucleotide - reduced in the cytosol. 2-Hydroxybutyrate:NAD+ Oxidoreductase (EC 1.1.1.27), encoded by g.2986.peg.2432 or g.2986.peg.1837.
- acetoacetate + ATP + Coenzyme A => Acetoacetyl-CoA + AMP + Diphosphate in the cytosol. Acetoacetyl Coenzyme A:Acetate Coa-Transferase (EC 6.2.1.16), encoded by g.2986.peg.2017 or g.2986.peg.2155 or g.2986.peg.1007 or g.2986.peg.1448 or g.2986.peg.2923 or g.2986.peg.659 or g.2986.peg.2024 or g.2986.peg.612 or g.2986.peg.1941 or g.2986.peg.1328 or g.2986.peg.1593 or g.2986.peg.1632 or g.2986.peg.3335 or g.2986.peg.1274 or g.2986.peg.1844 or g.2986.peg.1618.
- (R)-methylmalonyl-CoA(5-) <=> (S)-methylmalonyl-CoA(5-) in the cytosol. methylmalonyl-CoA epimerase (EC 5.1.99.1), encoded by g.2986.peg.1898.
- Water + (S)-methylmalonyl-CoA(5-) => Methylmalonate + Coenzyme A + proton in the cytosol. (S)-Methylmalonyl-CoA hydrolase, encoded by g.2986.peg.678.
- (S)-methylmalonyl-CoA(5-) + pyruvate <=> Oxaloacetate + Propanoyl-CoA in the cytosol. S 2 Methyl 3 oxopropanoyl CoA pyruvate carboxyltransferase, encoded by g.2986.peg.847.
- Malonyl-CoA + pyruvate <=> Acetyl-CoA + Oxaloacetate in the cytosol. Malonyl CoA pyruvate carboxytransferase, encoded by g.2986.peg.847.
- Water + Oxaloacetate + Propanoyl-CoA => 2-methylcitrate(3-) + Coenzyme A + proton in the cytosol. 2-Methylcitrate Synthase (EC 2.3.3.5), encoded by g.2986.peg.1468.
- 2-methylcitrate(3-) => (Z)-but-2-ene-1,2,3-tricarboxylate + Water in the cytosol. 2-methylcitrate dehydratase (EC 4.2.1.79), encoded by g.2986.peg.1431.
- (Z)-but-2-ene-1,2,3-tricarboxylate + Water <=> (2S,3R)-3-hydroxybutane-1,2,3-tricarboxylate in the cytosol. 2-Methylisocitrate Dehydratase (EC 4.2.1.99), encoded by g.2986.peg.1258.
- (2S,3R)-3-hydroxybutane-1,2,3-tricarboxylate <=> pyruvate + Succinate in the cytosol. methylisocitrate lyase (EC 4.1.3.30), encoded by g.2986.peg.1303.
- hydrogenphosphate + Propanoyl-CoA => Coenzyme A + Propanoyl phosphate in the cytosol. Phosphate acetyltransferase (EC 2.3.1.222, 2.3.1.8), encoded by g.2986.peg.3068.
- ADP + Propanoyl phosphate <=> ATP + propionate in the cytosol. Propionate kinase (EC 2.7.2.15), encoded by g.2986.peg.2034.
- ATP + Coenzyme A + propionate => ADP + hydrogenphosphate + Propanoyl-CoA in the cytosol. Acetate Coenzyme A Ligase (ADP-Forming) (EC 6.2.1.13), encoded by g.2986.peg.2276.
- Coenzyme A + 3-oxopropanoate + Nicotinamide adenine dinucleotide phosphate <=> proton + Malonyl-CoA + Nicotinamide adenine dinucleotide phosphate - reduced in the cytosol. 3-Oxopropanoate:NADP+ oxidoreductase (decarboxylating, CoA-acetylating), encoded by g.2986.peg.163.